Glycine, serine and threonine metabolism in Gardnerella vaginalis
Subsystem of 2702.148 (emmamglass/bacterialvaginosis_interactions), a genome-scale metabolic model of Gardnerella vaginalis. It holds 11 reactions and 12 genes.
The model file names no subsystems; reactions are grouped by the subsystem or pathway that their identifiers have in BiGG, VMH, KEGG or MetaCyc, so a group may be only a fragment of its pathway.
The model names genes by KEGG entries, such as bph:Bphy_6284. These are probably homologs, not this organism's own genes.

reaction | equation | compartment | EC | gene rule | PMID
Creatine amidinohydrolase | Creatine + H2O → Urea + Sarcosine | cytosol | 3.5.3.3 | bph:Bphy_6284 | -
Aspartate Kinase | ATP + L-Aspartate ⇌ ADP + 4-Phospho-L-aspartate | cytosol | 2.7.2.4 | blo:BL0493 or gvg:HMPREF0421_20042 | -
Aspartate-Semialdehyde Dehydrogenase | 4-Phospho-L-aspartate + NADPH + H+ ⇌ L-Aspartate4-semialdehyde + NADP + Phosphate | cytosol | 1.2.1.11 | gva:HMPREF0424_0130 or kci:CKCE_0405 | -
Homoserine Dehydrogenase | NAD + L-Homoserine ⇌ NADH + H+ + L-Aspartate4-semialdehyde | cytosol | 1.1.1.3 | gva:HMPREF0424_1231 | -
Homoserine Dehydrogenase | NADP + L-Homoserine ⇌ NADPH + H+ + L-Aspartate4-semialdehyde | cytosol | 1.1.1.3 | gva:HMPREF0424_1231 | -
ATP:L-homoserine O-phosphotransferase | ATP + L-Homoserine → ADP + H+ + O-Phospho-L-homoserine | cytosol | 2.7.1.39 | gva:HMPREF0424_1230 | -
O-Phospho-L-homoserine phospho-lyase (adding water) | O-Phospho-L-homoserine + H2O → L-Threonine + Phosphate | cytosol | 4.2.3.1, 4.2.99.2 | gva:HMPREF0424_1019 | -
L-O-Phosphoserine phosphohydrolase | phosphoserine + H2O → Phosphate + L-Serine | cytosol | 3.1.3.3 | gva:HMPREF0424_0898 | -
5,10-Methylenetetrahydrofolate:glycine hydroxymethyltransferase | L-Serine + Tetrahydrofolate ⇌ 5-10-Methylenetetrahydrofolate + H2O + Glycine | cytosol | 2.1.2.1 | emt:CPZ25_004365 | -
L-Serine Ammonia-Lyase | L-Serine → NH3 + Pyruvate | cytosol | 4.2.1.13, 4.3.1.17, 4.3.1.19 | gva:HMPREF0424_0569 | -
Tryptophan Synthase | L-Serine + Indoleglycerol phosphate ⇌ H2O + L-Tryptophan + Glyceraldehyde3-phosphate | cytosol | 4.2.1.20 | gva:HMPREF0424_1349 | -